Pathway: Metabolic pathways - Vibrio japonicus (part 5 of 9)
KEGG pathway vjp01100
Organism: Vibrio japonicus (Prokaryotes > Bacteria > other Gammaproteobacteria > Vibrio)
Derived from the reference map by orthology, which does not show that the pathway is active here.

Glutathione biosynthesis, glutamate => glutathione (module M00118, complete in this genome)
1) L-Glutamate <=> gamma-L-Glutamyl-L-cysteine. ATP + L-Glutamate + L-Cysteine <=> ADP + Orthophosphate + gamma-L-Glutamyl-L-cysteine (R00894, EC 6.3.2.2). Catalysed by glutamate---cysteine ligase: gshA (NP165_02065).
2) gamma-L-Glutamyl-L-cysteine <=> Glutathione. ATP + gamma-L-Glutamyl-L-cysteine + Glycine <=> ADP + Orthophosphate + Glutathione (R00497, EC 6.3.2.3). Catalysed by glutathione synthase: gshB (NP165_11440), gshB (NP165_15895).

UDP-Gal biosynthesis, Gal => UDP-Gal (module M00554, complete in this genome)
1) alpha-D-Galactose <=> alpha-D-Galactose 1-phosphate. ATP + alpha-D-Galactose <=> ADP + alpha-D-Galactose 1-phosphate (R01092, EC 2.7.1.6). Catalysed by galactokinase: galK (NP165_14800).
2) alpha-D-Galactose 1-phosphate <=> UDP-alpha-D-galactose. UDP-glucose + alpha-D-Galactose 1-phosphate <=> D-Glucose 1-phosphate + UDP-alpha-D-galactose (R00955, EC 2.7.7.12). Catalysed by UDPglucose--hexose-1-phosphate uridylyltransferase: NP165_14805.

Phosphate acetyltransferase-acetate kinase pathway, acetyl-CoA => acetate (module M00579, complete in this genome)
1) Acetyl-CoA <=> Acetyl phosphate. Acetyl-CoA + Orthophosphate <=> CoA + Acetyl phosphate (R00230, EC 2.3.1.8). Catalysed by phosphate acetyltransferase: pta (NP165_17635); phosphate acetyltransferase: pta (NP165_05060).
2) Acetyl phosphate <=> Acetate. ATP + Acetate <=> ADP + Acetyl phosphate (R00315, EC 2.7.2.1). Catalysed by acetate kinase: NP165_05065, NP165_14830.

Proline degradation, proline => glutamate (module M00970, complete in this genome)
1) L-Proline <=> (S)-1-Pyrroline-5-carboxylate. L-Proline + Quinone <=> (S)-1-Pyrroline-5-carboxylate + Hydroquinone (R01253, EC 1.5.5.2). Catalysed by RHH-type transcriptional regulator, proline utilization regulon repressor / proline dehydrogenase / delta 1-pyrroline-5-carboxylate dehydrogenase: putA (NP165_16405).
2) (S)-1-Pyrroline-5-carboxylate <=> L-Glutamate 5-semialdehyde. L-Glutamate 5-semialdehyde <=> (S)-1-Pyrroline-5-carboxylate + H2O (R03314). Non-enzymatic.
3) L-Glutamate 5-semialdehyde <=> L-Glutamate. L-Glutamate 5-semialdehyde + NADP+ + H2O <=> L-Glutamate + NADPH + H+ (R13148, EC 1.2.1.88). Catalysed by RHH-type transcriptional regulator, proline utilization regulon repressor / proline dehydrogenase / delta 1-pyrroline-5-carboxylate dehydrogenase: putA.

UDP-GlcA/GalA biosynthesis, UDP-Glc => UDP-GlcA => UDP-GalA (module M00999, complete in this genome)
1) UDP-glucose <=> UDP-glucuronate. UDP-glucose + H2O + 2 NAD+ <=> UDP-glucuronate + 2 NADH + 2 H+ (R00286, EC 1.1.1.22). Catalysed by UDPglucose 6-dehydrogenase: NP165_12325.
2) UDP-glucuronate <=> UDP-D-galacturonate (R01385, EC 5.1.3.6). Catalysed by UDP-glucuronate 4-epimerase: NP165_12510.

UDP-ManNAcA biosynthesis, UDP-GlcNAc => UDP-ManNAcA (module M01014, complete in this genome)
1) UDP-N-acetyl-alpha-D-glucosamine <=> UDP-N-acetyl-D-mannosamine (R00420, EC 5.1.3.14). Catalysed by UDP-N-acetylglucosamine 2-epimerase (non-hydrolysing): wecB (NP165_16220).
2) UDP-N-acetyl-D-mannosamine <=> UDP-N-acetyl-D-mannosaminouronate. UDP-N-acetyl-D-mannosamine + 2 NAD+ + H2O <=> UDP-N-acetyl-D-mannosaminouronate + 2 NADH + 2 H+ (R03317, EC 1.1.1.336). Catalysed by UDP-N-acetyl-D-mannosaminuronic acid dehydrogenase: wecC (NP165_16215).

Reductive pentose phosphate cycle (Calvin cycle) (module M00165, partly present)
1) CO2 + D-Ribulose 1,5-bisphosphate <=> 3-Phospho-D-glycerate. Reaction R00024. No gene is listed for this step.
2) 3-Phospho-D-glycerate <=> 3-Phospho-D-glyceroyl phosphate. Reaction R01512 (NP165_11385), as in step 4 of module M00003.
3) 3-Phospho-D-glyceroyl phosphate <=> D-Glyceraldehyde 3-phosphate. Reaction R01061 (gap, NP165_17415), as in step 5 of module M00003.
4) D-Glyceraldehyde 3-phosphate <=> Glycerone phosphate. Reaction R01015 (tpiA), as in step 6 of module M00003.
5) D-Glyceraldehyde 3-phosphate + Glycerone phosphate <=> D-Fructose 1,6-bisphosphate. Reaction R01068 (fbaA), as in step 7 of module M00003.
6) D-Fructose 1,6-bisphosphate <=> D-Fructose 6-phosphate. Reaction R00762 (glpX, fbp), as in step 8 of module M00003.
7) D-Fructose 6-phosphate + D-Glyceraldehyde 3-phosphate <=> D-Erythrose 4-phosphate + D-Xylulose 5-phosphate. Reaction R01067 (tkt), as in step 8 of module M00004.
8) D-Erythrose 4-phosphate + Glycerone phosphate <=> Sedoheptulose 1,7-bisphosphate. Sedoheptulose 1,7-bisphosphate <=> Glycerone phosphate + D-Erythrose 4-phosphate (R01829, EC 4.1.2.13). Catalysed by fructose-bisphosphate aldolase, class II: fbaA.
9) From the product of step 7: D-Erythrose 4-phosphate + D-Fructose 6-phosphate <=> Sedoheptulose 7-phosphate + D-Glyceraldehyde 3-phosphate. Reaction R08575 (tal), as in step 7 of module M00004.
10) From the product of step 8: Sedoheptulose 1,7-bisphosphate <=> Sedoheptulose 7-phosphate. Reaction R01845. No gene is listed for this step.
11) Sedoheptulose 7-phosphate + D-Glyceraldehyde 3-phosphate <=> D-Ribose 5-phosphate + D-Xylulose 5-phosphate. Reaction R01641 (tkt), as in step 6 of module M00004.
12) D-Ribose 5-phosphate <=> D-Ribulose 5-phosphate. Reaction R01056 (rpiA), as in step 5 of module M00004.
13) From the product of step 11: D-Xylulose 5-phosphate <=> D-Ribulose 5-phosphate. Reaction R01529 (rpe), as in step 4 of module M00004.
14) D-Ribulose 5-phosphate <=> D-Ribulose 1,5-bisphosphate. ATP + D-Ribulose 5-phosphate <=> ADP + D-Ribulose 1,5-bisphosphate (R01523, EC 2.7.1.19). Catalysed by phosphoribulokinase: NP165_12085.

Glycolysis (Embden-Meyerhof pathway), glucose => pyruvate (module M00001, partly present)
1) alpha-D-Glucose <=> alpha-D-Glucose 6-phosphate. Reaction R01786 or R02189 or R09085. No gene is listed for this step.
2) alpha-D-Glucose 6-phosphate <=> D-Fructose 6-phosphate. Reaction R13199 (pgi), as in step 9 of module M00004.
3) D-Fructose 6-phosphate <=> D-Fructose 1,6-bisphosphate. ATP + D-Fructose 6-phosphate <=> ADP + D-Fructose 1,6-bisphosphate (R00756, EC 2.7.1.11). Catalysed by 6-phosphofructokinase 1: pfkA (NP165_01155).
4) D-Fructose 1,6-bisphosphate <=> Glycerone phosphate + D-Glyceraldehyde 3-phosphate. Reaction R01068 (fbaA), as in step 7 of module M00003.
5) Glycerone phosphate <=> D-Glyceraldehyde 3-phosphate. Reaction R01015 (tpiA), as in step 6 of module M00003.
6) D-Glyceraldehyde 3-phosphate <=> 3-Phospho-D-glyceroyl phosphate. Reaction R01061 (gap, NP165_17415), as in step 5 of module M00003.
7) 3-Phospho-D-glyceroyl phosphate <=> 3-Phospho-D-glycerate. Reaction R01512 (NP165_11385), as in step 4 of module M00003.
8) 3-Phospho-D-glycerate <=> 2-Phospho-D-glycerate. Reaction R01518 (gpmM), as in step 3 of module M00003.
9) 2-Phospho-D-glycerate <=> Phosphoenolpyruvate. Reaction R00658 (eno), as in step 2 of module M00003.
10) Phosphoenolpyruvate <=> Pyruvate. ATP + Pyruvate <=> ADP + Phosphoenolpyruvate (R00200, EC 2.7.1.40). Catalysed by pyruvate kinase: pyk (NP165_04675), pykF (NP165_11365).

Reductive citrate cycle (Arnon-Buchanan cycle) (module M00173, partly present)
1) Acetyl-CoA <=> Pyruvate. Reaction R01196 or R10866. No gene is listed for this step.
2) Pyruvate <=> Phosphoenolpyruvate. ATP + Pyruvate + H2O <=> AMP + Phosphoenolpyruvate + Orthophosphate (R00199, EC 2.7.9.2). Catalysed by pyruvate, water dikinase: NP165_06730, ppsA (NP165_14545), ppsA (NP165_16110).
3) Phosphoenolpyruvate <=> Oxaloacetate. Orthophosphate + Oxaloacetate <=> H2O + Phosphoenolpyruvate + CO2 (R00345, EC 4.1.1.31). Catalysed by phosphoenolpyruvate carboxylase: ppc (NP165_01005).
4) Oxaloacetate <=> (S)-Malate. Reaction R00342 (mdh), as in step 10 of module M00009.
5) (S)-Malate <=> Fumarate. Reaction R01082 (NP165_05705, NP165_15535), as in step 9 of module M00009.
6) Fumarate <=> Succinate. Reaction R02164 (sdhA, NP165_09265, sdhC, sdhD, frdA, NP165_00965, frdC, frdD), as in step 8 of module M00009.
7) Succinate <=> Succinyl-CoA. Reaction R00405 (sucD, sucC), as in step 7 of module M00009.
8) Succinyl-CoA <=> 2-Oxoglutarate. Reaction R01197. No gene is listed for this step.
9) 2-Oxoglutarate <=> Isocitrate. Reaction R00267 (NP165_08320), as in step 3 of module M00009.
10) Isocitrate <=> cis-Aconitate. Reaction R01900 (acnB), as in step 2 of module M00009.
11) cis-Aconitate <=> Citrate. Reaction R01325 (acnB), as in step 2 of module M00009.
12) Citrate <=> (3S)-Citryl-CoA. Reaction R01322. No gene is listed for this step.
13) (3S)-Citryl-CoA <=> Oxaloacetate + Acetyl-CoA. Reaction R00354. No gene is listed for this step.

Phenylacetate degradation, phenylaxetate => acetyl-CoA/succinyl-CoA (module M00878, partly present)
1) Phenylacetic acid <=> Phenylacetyl-CoA. ATP + Phenylacetic acid + CoA <=> AMP + Diphosphate + Phenylacetyl-CoA (R02539, EC 6.2.1.30). Catalysed by phenylacetate-CoA ligase: paaF (NP165_19405).
2) Phenylacetyl-CoA <=> 2-(1,2-Epoxy-1,2-dihydrophenyl)acetyl-CoA. Phenylacetyl-CoA + Oxygen + NADPH + H+ <=> 2-(1,2-Epoxy-1,2-dihydrophenyl)acetyl-CoA + H2O + NADP+ (R09838, EC 1.14.13.149). Catalysed by ring-1,2-phenylacetyl-CoA epoxidase subunit PaaA: paaA (NP165_19355); ring-1,2-phenylacetyl-CoA epoxidase subunit PaaB: paaB (NP165_19360); ring-1,2-phenylacetyl-CoA epoxidase subunit PaaC: paaC (NP165_19365); ring-1,2-phenylacetyl-CoA epoxidase subunit PaaD: paaJ (NP165_19370); ring-1,2-phenylacetyl-CoA epoxidase subunit PaaE: paaK (NP165_19375).
3) 2-(1,2-Epoxy-1,2-dihydrophenyl)acetyl-CoA <=> 2-Oxepin-2(3H)-ylideneacetyl-CoA (R09837, EC 5.3.3.18). Catalysed by 2-(1,2-epoxy-1,2-dihydrophenyl)acetyl-CoA isomerase: paaG (NP165_19385).
4) 2-Oxepin-2(3H)-ylideneacetyl-CoA <=> 3-Oxo-5,6-dehydrosuberyl-CoA semialdehyde. 2-Oxepin-2(3H)-ylideneacetyl-CoA + H2O <=> 3-Oxo-5,6-dehydrosuberyl-CoA semialdehyde (R09836, EC 3.3.2.12). Catalysed by oxepin-CoA hydrolase / 3-oxo-5,6-dehydrosuberyl-CoA semialdehyde dehydrogenase: paaZ (NP165_19350).
5) 3-Oxo-5,6-dehydrosuberyl-CoA semialdehyde <=> 3-Oxo-5,6-dehydrosuberyl-CoA. 3-Oxo-5,6-dehydrosuberyl-CoA semialdehyde + NADP+ + H2O <=> 3-Oxo-5,6-dehydrosuberyl-CoA + NADPH + H+ (R09820, EC 1.2.1.91). Catalysed by oxepin-CoA hydrolase / 3-oxo-5,6-dehydrosuberyl-CoA semialdehyde dehydrogenase: paaZ.
6) 3-Oxo-5,6-dehydrosuberyl-CoA <=> 5-Carboxy-2-pentenoyl-CoA. 3-Oxo-5,6-dehydrosuberyl-CoA + CoA <=> 5-Carboxy-2-pentenoyl-CoA + Acetyl-CoA (R09839, EC 2.3.1.223). Catalysed by 2-(1,2-epoxy-1,2-dihydrophenyl)acetyl-CoA isomerase: paaG.
7) 5-Carboxy-2-pentenoyl-CoA <=> (3S)-3-Hydroxyadipyl-CoA. 5-Carboxy-2-pentenoyl-CoA + H2O <=> (3S)-3-Hydroxyadipyl-CoA (R06942, EC 4.2.1.17). Catalysed by enoyl-CoA hydratase: NP165_19380; 3-hydroxyacyl-CoA dehydrogenase / enoyl-CoA hydratase / 3-hydroxybutyryl-CoA epimerase: fadJ; 3-hydroxyacyl-CoA dehydrogenase / enoyl-CoA hydratase / 3-hydroxybutyryl-CoA epimerase / enoyl-CoA isomerase: fadB.
8) (3S)-3-Hydroxyadipyl-CoA <=> 3-Oxoadipyl-CoA. (3S)-3-Hydroxyadipyl-CoA + NAD+ <=> 3-Oxoadipyl-CoA + NADH + H+ (R06941, EC 1.1.1.157, 1.1.1.35). Catalysed by 3-hydroxybutyryl-CoA dehydrogenase: NP165_19390; 3-hydroxyacyl-CoA dehydrogenase / enoyl-CoA hydratase / 3-hydroxybutyryl-CoA epimerase: fadJ; 3-hydroxyacyl-CoA dehydrogenase / enoyl-CoA hydratase / 3-hydroxybutyryl-CoA epimerase / enoyl-CoA isomerase: fadB.
9) 3-Oxoadipyl-CoA <=> Succinyl-CoA. Succinyl-CoA + Acetyl-CoA <=> CoA + 3-Oxoadipyl-CoA (R00829, EC 2.3.1.16). Catalysed by acetyl-CoA acyltransferase: fadI, fadA.

C5 isoprenoid biosynthesis, non-mevalonate pathway (module M00096, partly present)
1) D-Glyceraldehyde 3-phosphate + Pyruvate <=> 1-Deoxy-D-xylulose 5-phosphate. Pyruvate + D-Glyceraldehyde 3-phosphate <=> 1-Deoxy-D-xylulose 5-phosphate + CO2 (R05636, EC 2.2.1.7). Catalysed by 1-deoxy-D-xylulose-5-phosphate synthase: dxs (NP165_09210).
2) 1-Deoxy-D-xylulose 5-phosphate <=> 2-C-Methyl-D-erythritol 4-phosphate. 2-C-Methyl-D-erythritol 4-phosphate + NADP+ <=> 1-Deoxy-D-xylulose 5-phosphate + NADPH + H+ (R05688, EC 1.1.1.267). Catalysed by 1-deoxy-D-xylulose-5-phosphate reductoisomerase: ispC (NP165_03245).
3) 2-C-Methyl-D-erythritol 4-phosphate <=> 4-(Cytidine 5'-diphospho)-2-C-methyl-D-erythritol. 2-C-Methyl-D-erythritol 4-phosphate + CTP <=> 4-(Cytidine 5'-diphospho)-2-C-methyl-D-erythritol + Diphosphate (R05633, EC 2.7.7.60). Catalysed by 2-C-methyl-D-erythritol 4-phosphate cytidylyltransferase: ispD (NP165_11080).
4) 4-(Cytidine 5'-diphospho)-2-C-methyl-D-erythritol <=> 2-Phospho-4-(cytidine 5'-diphospho)-2-C-methyl-D-erythritol. 4-(Cytidine 5'-diphospho)-2-C-methyl-D-erythritol + ATP <=> 2-Phospho-4-(cytidine 5'-diphospho)-2-C-methyl-D-erythritol + ADP (R05634, EC 2.7.1.148). Catalysed by 4-diphosphocytidyl-2-C-methyl-D-erythritol kinase: ispE (NP165_03855).
5) 2-Phospho-4-(cytidine 5'-diphospho)-2-C-methyl-D-erythritol <=> 2-C-Methyl-D-erythritol 2,4-cyclodiphosphate. 2-Phospho-4-(cytidine 5'-diphospho)-2-C-methyl-D-erythritol <=> 2-C-Methyl-D-erythritol 2,4-cyclodiphosphate + CMP (R05637, EC 4.6.1.12). Catalysed by 2-C-methyl-D-erythritol 2,4-cyclodiphosphate synthase: ispF (NP165_11075).
6) 2-C-Methyl-D-erythritol 2,4-cyclodiphosphate <=> 1-Hydroxy-2-methyl-2-butenyl 4-diphosphate. 2-C-Methyl-D-erythritol 2,4-cyclodiphosphate + 2 Reduced ferredoxin <=> 1-Hydroxy-2-methyl-2-butenyl 4-diphosphate + H2O + 2 Oxidized ferredoxin (R08689, EC 1.17.7.1). Catalysed by (E)-4-hydroxy-3-methylbut-2-enyl-diphosphate synthase: ispG (NP165_09755). Alternatively: 1-Hydroxy-2-methyl-2-butenyl 4-diphosphate + H2O + Oxidized flavodoxin <=> 2-C-Methyl-D-erythritol 2,4-cyclodiphosphate + Reduced flavodoxin (R10859, EC 1.17.7.3). Catalysed by (E)-4-hydroxy-3-methylbut-2-enyl-diphosphate synthase: ispG.
7) 1-Hydroxy-2-methyl-2-butenyl 4-diphosphate <=> Isopentenyl diphosphate. 1-Hydroxy-2-methyl-2-butenyl 4-diphosphate + 2 Reduced ferredoxin + 2 H+ <=> Isopentenyl diphosphate + 2 Oxidized ferredoxin + H2O (R05884, EC 1.17.7.4). Catalysed by 4-hydroxy-3-methylbut-2-en-1-yl diphosphate reductase: ispH (NP165_10510).
8) Isopentenyl diphosphate <=> Dimethylallyl diphosphate. Reaction R01123. No gene is listed for this step.

Pimeloyl-ACP biosynthesis, BioC-BioH pathway, malonyl-ACP => pimeloyl-ACP (module M00572, partly present)
1) Malonyl-[acyl-carrier protein] <=> Malonyl-[acp] methyl ester. S-Adenosyl-L-methionine + Malonyl-[acyl-carrier protein] <=> S-Adenosyl-L-homocysteine + Malonyl-[acp] methyl ester (R09543, EC 2.1.1.197). Catalysed by malonyl-CoA O-methyltransferase: bioC (NP165_07925).
2) Malonyl-[acp] methyl ester <=> 3-Ketoglutaryl-[acp] methyl ester. Malonyl-[acp] methyl ester + Malonyl-[acyl-carrier protein] <=> 3-Ketoglutaryl-[acp] methyl ester + CO2 + Acyl-carrier protein (R10115, EC 2.3.1.179, 2.3.1.41). Catalysed by 3-oxoacyl-[acyl-carrier-protein] synthase I: fabB; 3-oxoacyl-[acyl-carrier-protein] synthase II: fabF.
3) 3-Ketoglutaryl-[acp] methyl ester <=> 3-Hydroxyglutaryl-[acp] methyl ester. 3-Ketoglutaryl-[acp] methyl ester + NADPH + H+ <=> 3-Hydroxyglutaryl-[acp] methyl ester + NADP+ (R10116, EC 1.1.1.100). Catalysed by 3-oxoacyl-[acyl-carrier protein] reductase: fabG, NP165_14440, NP165_19210.
4) 3-Hydroxyglutaryl-[acp] methyl ester <=> Enoylglutaryl-[acp] methyl ester. 3-Hydroxyglutaryl-[acp] methyl ester <=> Enoylglutaryl-[acp] methyl ester + H2O (R10117, EC 4.2.1.59). Catalysed by 3-hydroxyacyl-[acyl-carrier-protein] dehydratase: fabZ.
5) Enoylglutaryl-[acp] methyl ester <=> Glutaryl-[acp] methyl ester. Reaction R10118. No gene is listed for this step.
6) Glutaryl-[acp] methyl ester <=> 3-Ketopimeloyl-[acp] methyl ester. Glutaryl-[acp] methyl ester + Malonyl-[acyl-carrier protein] <=> 3-Ketopimeloyl-[acp] methyl ester + CO2 + Acyl-carrier protein (R10119, EC 2.3.1.179, 2.3.1.41). Catalysed by 3-oxoacyl-[acyl-carrier-protein] synthase I: fabB; 3-oxoacyl-[acyl-carrier-protein] synthase II: fabF.
7) 3-Ketopimeloyl-[acp] methyl ester <=> 3-Hydroxypimeloyl-[acp] methyl ester. 3-Ketopimeloyl-[acp] methyl ester + NADPH + H+ <=> 3-Hydroxypimeloyl-[acp] methyl ester + NADP+ (R10120, EC 1.1.1.100). Catalysed by 3-oxoacyl-[acyl-carrier protein] reductase: fabG, NP165_14440, NP165_19210.
8) 3-Hydroxypimeloyl-[acp] methyl ester <=> Enoylpimeloyl-[acp] methyl ester. 3-Hydroxypimeloyl-[acp] methyl ester <=> Enoylpimeloyl-[acp] methyl ester + H2O (R10121, EC 4.2.1.59). Catalysed by 3-hydroxyacyl-[acyl-carrier-protein] dehydratase: fabZ.
9) Enoylpimeloyl-[acp] methyl ester <=> Pimeloyl-[acyl-carrier protein] methyl ester. Reaction R10122. No gene is listed for this step.
10) Pimeloyl-[acyl-carrier protein] methyl ester <=> Pimeloyl-[acyl-carrier protein]. Pimeloyl-[acyl-carrier protein] methyl ester + H2O <=> Pimeloyl-[acyl-carrier protein] + Methanol (R09725, EC 3.1.1.85). Catalysed by pimeloyl-[acyl-carrier protein] methyl ester esterase: bioH (NP165_12620).

Formaldehyde assimilation, serine pathway (module M00346, partly present)
1) Glycine <=> L-Serine. Reaction R00945 (NP165_03360, NP165_15860), as in step 1 of module M00140.
2) L-Serine <=> Hydroxypyruvate. L-Serine + Glyoxylate <=> Hydroxypyruvate + Glycine (R00588, EC 2.6.1.45). Catalysed by alanine-glyoxylate transaminase / serine-glyoxylate transaminase / serine-pyruvate transaminase: NP165_01685.
3) Hydroxypyruvate <=> D-Glycerate. D-Glycerate + NAD+ <=> Hydroxypyruvate + NADH + H+ (R01388, EC 1.1.1.29). Catalysed by glycerate dehydrogenase: NP165_01915.
4) D-Glycerate <=> 2-Phospho-D-glycerate. D-Glycerate + ATP <=> 2-Phospho-D-glycerate + ADP (R08572, EC 2.7.1.165). Catalysed by glycerate 2-kinase: NP165_10840.
5) 2-Phospho-D-glycerate <=> Phosphoenolpyruvate. Reaction R00658 (eno), as in step 2 of module M00003.
6) Phosphoenolpyruvate <=> Oxaloacetate. Reaction R00345 (ppc), as in step 3 of module M00173.
7) Oxaloacetate <=> (S)-Malate. Reaction R00342 (mdh), as in step 10 of module M00009.
8) (S)-Malate <=> L-Malyl-CoA. Reaction R01256. No gene is listed for this step.
9) L-Malyl-CoA <=> Glyoxylate. Reaction R00473. No gene is listed for this step.
10) Glyoxylate <=> Glycine. Reaction R00588 (NP165_01685), as in step 2 of module M00346.

Siroheme biosynthesis, glutamyl-tRNA => siroheme (module M00846, partly present)
1) L-Glutamyl-tRNA(Glu) <=> (S)-4-Amino-5-oxopentanoate. Reaction R04109 (hemA), as in step 2 of module M00121.
2) (S)-4-Amino-5-oxopentanoate <=> 5-Aminolevulinate. Reaction R02272 (hemL), as in step 3 of module M00121.
3) 5-Aminolevulinate <=> Porphobilinogen. Reaction R00036 (hemB), as in step 4 of module M00121.
4) Porphobilinogen <=> Hydroxymethylbilane. Reaction R00084 (hemC), as in step 5 of module M00121.
5) Hydroxymethylbilane <=> Uroporphyrinogen III. Reaction R03165 (NP165_00495), as in step 6 of module M00121.
6) Uroporphyrinogen III <=> Precorrin 2. 2 S-Adenosyl-L-methionine + Uroporphyrinogen III <=> 2 S-Adenosyl-L-homocysteine + Precorrin 2 (R03194, EC 2.1.1.107). Catalysed by uroporphyrin-III C-methyltransferase: cobA (NP165_11840), cobA (NP165_16770); uroporphyrin-III C-methyltransferase: NP165_00490.
7) Precorrin 2 <=> Sirohydrochlorin. Precorrin 2 + NAD+ <=> Sirohydrochlorin + NADH + H+ (R03947, EC 1.3.1.76). Catalysed by precorrin-2 dehydrogenase: NP165_06745.
8) Sirohydrochlorin <=> Siroheme. Reaction R02864. No gene is listed for this step.

Pantothenate biosynthesis, valine/L-aspartate => pantothenate (module M00119, partly present)
1) L-Valine <=> 3-Methyl-2-oxobutanoic acid. Reaction R01214 (ilvE), as in step 5 of module M00019.
2) 3-Methyl-2-oxobutanoic acid <=> 2-Dehydropantoate. 5,10-Methylenetetrahydrofolate + 3-Methyl-2-oxobutanoic acid + H2O <=> Tetrahydrofolate + 2-Dehydropantoate (R01226, EC 2.1.2.11). Catalysed by 3-methyl-2-oxobutanoate hydroxymethyltransferase: panB (NP165_10890).
3) 2-Dehydropantoate <=> (R)-Pantoate. (R)-Pantoate + NADP+ <=> 2-Dehydropantoate + NADPH + H+ (R02472, EC 1.1.1.169). Catalysed by 2-dehydropantoate 2-reductase: panE (NP165_03005).
4) New starting compound: L-Aspartate <=> beta-Alanine. L-Aspartate <=> beta-Alanine + CO2 (R00489, EC 4.1.1.11). Catalysed by aspartate 1-decarboxylase: panP (NP165_05290).
5) (R)-Pantoate + beta-Alanine <=> Pantothenate. ATP + (R)-Pantoate + beta-Alanine <=> AMP + Diphosphate + Pantothenate (R02473, EC 6.3.2.1). Catalysed by pantoate--beta-alanine ligase: panC (NP165_10895).

Pyrimidine deoxyribonucleotide biosynthesis, UDP => dTTP (module M00938, partly present)
1) UDP <=> dUDP. Reaction R02018 (nrdA, nrdB), as in step 7 of module M00053.
2) dUDP <=> dUTP. Reaction R02331 (ndk), as in step 8 of module M00053.
3) dUTP <=> dUMP. Reaction R02100. No gene is listed for this step.
4) dUMP <=> dTMP. dUMP + 5,10-Methylenetetrahydrofolate <=> Dihydrofolate + dTMP (R02101, EC 2.1.1.45). Catalysed by thymidylate synthase: NP165_10565.
5) dTMP <=> dTDP. ATP + dTMP <=> ADP + dTDP (R02094, EC 2.7.4.9). Catalysed by dTMP kinase: tmk (NP165_04640).
6) dTDP <=> dTTP. ATP + dTDP <=> ADP + dTTP (R02093, EC 2.7.4.6). Catalysed by nucleoside-diphosphate kinase: ndk.

Adenine ribonucleotide degradation, AMP => Urate (module M00958, partly present)
1) AMP <=> IMP. Reaction R00181. No gene is listed for this step.
2) IMP <=> Inosine. IMP + H2O <=> Inosine + Orthophosphate (R01126, EC 3.1.3.5). Catalysed by 5'-nucleotidase: NP165_13460; 5'/3'-nucleotidase: surE (NP165_11065); 5'-nucleotidase / UDP-sugar diphosphatase: ushA (NP165_03895).
3) From the substrate of step 1: AMP <=> Adenosine. AMP + H2O <=> Adenosine + Orthophosphate (R00183, EC 3.1.3.5). Catalysed by 5'-nucleotidase: NP165_13460; 5'/3'-nucleotidase: surE; 5'-nucleotidase / UDP-sugar diphosphatase: ushA.
4) Adenosine <=> Inosine. Adenosine + H2O <=> Inosine + Ammonia (R01560, EC 3.5.4.4). Catalysed by adenosine deaminase: add (NP165_12780); purine-nucleoside/S-methyl-5'-thioadenosine phosphorylase / adenosine deaminase: pgeF (NP165_10410).
5) Inosine <=> Hypoxanthine. Inosine + Orthophosphate <=> Hypoxanthine + alpha-D-Ribose 1-phosphate (R01863, EC 2.4.2.1). Catalysed by purine-nucleoside phosphorylase: deoD (NP165_16300); purine-nucleoside/S-methyl-5'-thioadenosine phosphorylase / adenosine deaminase: pgeF; purine/pyrimidine-nucleoside phosphorylase: NP165_15655.
6) Hypoxanthine <=> Xanthine. Reaction R01768 or R01769. No gene is listed for this step.
7) Xanthine <=> Urate. Reaction R02103 or R02107. No gene is listed for this step.

Isoleucine biosynthesis, pyruvate => 2-oxobutanoate (module M00535, partly present)
1) Pyruvate <=> (R)-2-Methylmalate. Reaction R07399. No gene is listed for this step.
2) (R)-2-Methylmalate <=> 2-Methylmaleate. (R)-2-Methylmalate <=> 2-Methylmaleate + H2O (R03896, EC 4.2.1.35). Catalysed by 3-isopropylmalate/(R)-2-methylmalate dehydratase large subunit: leuC; 3-isopropylmalate/(R)-2-methylmalate dehydratase small subunit: leuD.
3) 2-Methylmaleate <=> D-erythro-3-Methylmalate. 2-Methylmaleate + H2O <=> D-erythro-3-Methylmalate (R03898, EC 4.2.1.35). Catalysed by 3-isopropylmalate/(R)-2-methylmalate dehydratase large subunit: leuC; 3-isopropylmalate/(R)-2-methylmalate dehydratase small subunit: leuD.
4) D-erythro-3-Methylmalate <=> 2-Oxobutanoate. 2-Oxobutanoate + CO2 + NADH + H+ <=> D-erythro-3-Methylmalate + NAD+ (R00994, EC 1.1.1.85). Catalysed by 3-isopropylmalate dehydrogenase: leuB.

Cysteine biosynthesis, methionine => cysteine (module M00609, partly present)
1) L-Methionine <=> S-Adenosyl-L-methionine. Orthophosphate + Diphosphate + S-Adenosyl-L-methionine <=> ATP + L-Methionine + H2O (R00177, EC 2.5.1.6). Catalysed by S-adenosylmethionine synthetase: metK (NP165_11415).
2) S-Adenosyl-L-methionine <=> S-Adenosyl-L-homocysteine. Reaction R10404. No gene is listed for this step.
3) S-Adenosyl-L-homocysteine <=> S-Ribosyl-L-homocysteine. S-Adenosyl-L-homocysteine + H2O <=> S-Ribosyl-L-homocysteine + Adenine (R00194, EC 3.2.2.9). Catalysed by adenosylhomocysteine nucleosidase: mtnN (NP165_02545).
4) S-Ribosyl-L-homocysteine <=> L-Homocysteine. S-Ribosyl-L-homocysteine <=> (S)-4,5-Dihydroxypentane-2,3-dione + L-Homocysteine (R01291, EC 4.4.1.21). Catalysed by S-ribosylhomocysteine lyase: luxS (NP165_02075).
5) L-Homocysteine <=> L-Cystathionine. Reaction R10305. No gene is listed for this step.
6) L-Cystathionine <=> L-Cysteine. Reaction R01001. No gene is listed for this step.

Arginine succinyltransferase pathway, arginine => glutamate (module M00879, partly present)
1) L-Arginine <=> N2-Succinyl-L-arginine. Succinyl-CoA + L-Arginine <=> CoA + N2-Succinyl-L-arginine (R00832, EC 2.3.1.109). Catalysed by arginine N-succinyltransferase: astA (NP165_12105).
2) N2-Succinyl-L-arginine <=> N2-Succinyl-L-ornithine. Reaction R04189. No gene is listed for this step.
3) N2-Succinyl-L-ornithine <=> N-Succinyl-L-glutamate 5-semialdehyde. Reaction R04217. No gene is listed for this step.
4) N-Succinyl-L-glutamate 5-semialdehyde <=> N-Succinyl-L-glutamate. N-Succinyl-L-glutamate 5-semialdehyde + NAD+ + H2O <=> N-Succinyl-L-glutamate + NADH + H+ (R05049, EC 1.2.1.71). Catalysed by succinylglutamic semialdehyde dehydrogenase: astD (NP165_12100).
5) N-Succinyl-L-glutamate <=> L-Glutamate. N-Succinyl-L-glutamate + H2O <=> L-Glutamate + Succinate (R00411, EC 3.5.1.96). Catalysed by succinylglutamate desuccinylase: NP165_07165.

Dimethylsulfoniopropionate (DMSP) degradation, cleavage pathway, DMSP => acetyl-CoA (module M00991, partly present)
1) S,S-Dimethyl-beta-propiothetin <=> Dimethyl sulfide + 3-Hydroxypropanoate. Reaction R13452. No gene is listed for this step.
2) 3-Hydroxypropanoate <=> 3-Oxopropanoate (R13457). Catalysed by 3-hydroxypropionate dehydrogenase: NP165_06220.
3) 3-Oxopropanoate <=> Acetyl-CoA. 3-Oxopropanoate + CoA + NAD+ <=> Acetyl-CoA + CO2 + NADH + H+ (R00705, EC 1.2.1.18, 1.2.1.27). Catalysed by malonate-semialdehyde dehydrogenase (acetylating) / methylmalonate-semialdehyde dehydrogenase: NP165_06235, NP165_14465, NP165_19185. Alternatively: 3-Oxopropanoate + CoA + NADP+ <=> Acetyl-CoA + CO2 + NADPH + H+ (R00706, EC 1.2.1.18). Catalysed by malonate-semialdehyde dehydrogenase (acetylating) / methylmalonate-semialdehyde dehydrogenase: NP165_06235, NP165_14465, NP165_19185.

C10-C20 isoprenoid biosynthesis, bacteria (module M00364, partly present)
1) Dimethylallyl diphosphate + Isopentenyl diphosphate <=> Geranyl diphosphate. Dimethylallyl diphosphate + Isopentenyl diphosphate <=> Diphosphate + Geranyl diphosphate (R01658, EC 2.5.1.1). Catalysed by farnesyl diphosphate synthase: ispA (NP165_09205).
2) Geranyl diphosphate + Isopentenyl diphosphate <=> trans,trans-Farnesyl diphosphate. Geranyl diphosphate + Isopentenyl diphosphate <=> Diphosphate + trans,trans-Farnesyl diphosphate (R02003, EC 2.5.1.10). Catalysed by farnesyl diphosphate synthase: ispA.
3) trans,trans-Farnesyl diphosphate + Isopentenyl diphosphate <=> Geranylgeranyl diphosphate. Reaction R02061. No gene is listed for this step.

Polyamine biosynthesis, arginine => agmatine => putrescine => spermidine (module M00133, partly present)
1) L-Arginine <=> Agmatine. L-Arginine <=> Agmatine + CO2 (R00566, EC 4.1.1.19). Catalysed by arginine decarboxylase: speA (NP165_16710).
2) Agmatine <=> Putrescine. Agmatine + H2O <=> Putrescine + Urea (R01157, EC 3.5.3.11). Catalysed by agmatinase: speB (NP165_16705).
3) New starting compound: S-Adenosyl-L-methionine <=> S-Adenosylmethioninamine. Reaction R00178. No gene is listed for this step.
4) S-Adenosylmethioninamine + Putrescine <=> Spermidine. Reaction R01920. No gene is listed for this step.

Glycogen degradation, glycogen => glucose-6P (module M00855, partly present)
1) Starch <=> D-Glucose 1-phosphate. Starch + Orthophosphate <=> Amylose + D-Glucose 1-phosphate (R02111, EC 2.4.1.1). Catalysed by glycogen phosphorylase: NP165_16515; 4-alpha-glucanotransferase: malQ (NP165_16510).
2) D-Glucose 1-phosphate <=> D-Glucose 6-phosphate (R08639, EC 5.4.2.2). Catalysed by phosphoglucomutase: pgm (NP165_09300).

Guanine ribonucleotide degradation, GMP => Urate (module M00959, partly present)
1) GMP <=> Guanosine. GMP + H2O <=> Guanosine + Orthophosphate (R01227, EC 3.1.3.5). Catalysed by 5'-nucleotidase: NP165_13460; 5'/3'-nucleotidase: surE; 5'-nucleotidase / UDP-sugar diphosphatase: ushA.
2) Guanosine <=> Guanine. Guanosine + Orthophosphate <=> Guanine + alpha-D-Ribose 1-phosphate (R02147, EC 2.4.2.1). Catalysed by purine-nucleoside phosphorylase: deoD; purine-nucleoside/S-methyl-5'-thioadenosine phosphorylase / adenosine deaminase: pgeF; purine/pyrimidine-nucleoside phosphorylase: NP165_15655.
3) Guanine <=> Xanthine. Reaction R01676. No gene is listed for this step.
4) Xanthine <=> Urate. Reaction R02103 or R02107. No gene is listed for this step.

Further reactions
3-Hydroxypropionyl-CoA <=> Propenoyl-CoA. 3-Hydroxypropionyl-CoA <=> Propenoyl-CoA + H2O (R03045, EC 4.2.1.17). Catalysed by enoyl-CoA hydratase: NP165_19380; 3-hydroxyacyl-CoA dehydrogenase / enoyl-CoA hydratase / 3-hydroxybutyryl-CoA epimerase: fadJ; 3-hydroxyacyl-CoA dehydrogenase / enoyl-CoA hydratase / 3-hydroxybutyryl-CoA epimerase / enoyl-CoA isomerase: fadB.
Propenoyl-CoA <=> Propanoyl-CoA. Propanoyl-CoA + NADP+ <=> Propenoyl-CoA + NADPH + H+ (R00919, EC 1.3.1.-). Catalysed by acrylyl-CoA reductase (NADPH): NP165_00080.
Acetaldehyde <=> Acetyl-CoA. Acetaldehyde + CoA + NAD+ <=> Acetyl-CoA + NADH + H+ (R00228, EC 1.2.1.10). Catalysed by acetaldehyde dehydrogenase / alcohol dehydrogenase: adhE (NP165_04215).
3-Oxo-OPC8-CoA <=> OPC6-CoA. OPC6-CoA + Acetyl-CoA <=> CoA + 3-Oxo-OPC8-CoA (R07891, EC 2.3.1.16). Catalysed by acetyl-CoA acyltransferase: fadI, fadA.
3-Oxo-OPC6-CoA <=> OPC4-CoA. OPC4-CoA + Acetyl-CoA <=> CoA + 3-Oxo-OPC6-CoA (R07895, EC 2.3.1.16). Catalysed by acetyl-CoA acyltransferase: fadI, fadA.
3-Oxo-OPC4-CoA <=> (+)-7-Isojasmonic acid CoA. (+)-7-Isojasmonic acid CoA + Acetyl-CoA <=> CoA + 3-Oxo-OPC4-CoA (R07899, EC 2.3.1.16). Catalysed by acetyl-CoA acyltransferase: fadI, fadA.
